AGORA2 Enterococcus faecium C309: Reactions with no subsystem
Organism: Enterococcus faecium C309
9 reactions and 14 genes.

1. ATP synthase (four protons for one ATP) (ATPS4), EC 3.6.3.14
   ADP [cytosol] + 4 H+ [extracellular space] + phosphate [cytosol] → ATP [cytosol] + H2O [cytosol] + 3 H+ [cytosol]
   Genes: unknown gene and Y51_RS0102670 and Y51_RS0102660 and unknown genes and Y51_RS0102665 and unknown gene and Y51_RS0102675 and Y51_RS0102655

2. Fe2 NAD oxidoreductase (FE2DH)
   2 Fe2+ + H+ + NAD+ ⇌ 2 Fe3+ + NADH  (cytosol)
   Genes: Y51_RS0109235 or Y51_RS0115320

3. bio1
   0.0079397 10-Formyltetrahydrofolate + 0.0079397 2-Demethylmenaquinone 8 + 0.0079397 5-Methyltetrahydrofolate + 0.0079397 acyl carrier protein + 0.0018061 Peptidoglycan polymer (n subunits) + 0.0079397 Adenosylcobalamin + 0.0018061 Anteisoheptadecanoyllipoteichoic acid (n=24), linked, unsubstituted + 0.0018061 Anteisoheptadecanoyllipoteichoic acid (n=24), linked, N-acetyl-D-glucosamine + 0.0018061 Anteisoheptadecanoyllipoteichoic acid (n=24), linked, D-alanine substituted + 0.0018061 Anteisoheptadecanoyllipoteichoic acid (n=24), linked, glucose substituted + 0.26756 L-alanine + 0.0079397 S-Adenosyl-L-methionine + 0.1934 L-arginine + 0.14833 L-asparagine + 0.14833 L-aspartate + 41.2914 ATP + 0.0079397 calcium(2+) + 0.0079397 Chloride + 0.0085871 cardiolipin (tetraoctadecanoyl, n-C18:0) + 0.0085871 cardiolipin (14-methyl-hexadecanoyl, anteiso-C17) + 0.0085871 cardiolipin (15-methyl-hexadecanoyl, iso-C17) + 0.0079397 CoA + 0.0079397 Co2+ + 0.026124 CTP + 0.0079397 Cu2+ + 0.056954 L-cysteine + 0.016771 dATP + 0.010106 dCTP + 0.010106 dGTP + DNA replication + 0.016771 dTTP + 0.0079397 FAD + 0.0079397 Fe2+ + 0.0079397 Fe3+ + 0.261 L-glutamine + 0.261 L-glutamate + 0.40933 Glycine + 0.0018061 glycerol teichoic acid (n=45), linked, unsubstituted + 0.0018061 glycerol teichoic acid (n=45), linked, D-ala substituted + 0.0018061 glycerol teichoic acid (n=45), linked, glucose substituted + 0.0079397 Reduced glutathione + 0.042403 GTP + 41.257 H+ + 0.081948 L-histidine + 0.0018061 Isoheptadecanoyllipoteichoic acid (n=24), linked, unsubstituted + 0.0018061 Isoheptadecanoyllipoteichoic acid (n=24), linked, N-acetyl-D-glucosamine + 0.0018061 Isoheptadecanoyllipoteichoic acid (n=24), linked, D-alanine substituted + 0.0018061 Isoheptadecanoyllipoteichoic acid (n=24), linked, glucose substituted + 0.27043 L-isoleucine + 0.0079397 potassium + 0.34746 L-leucine + 0.3237 L-lysine + 0.1135 L-methionine + 0.0079397 magnesium + 0.0079397 Mn2+ + 0.0079397 Menaquinone 8 + 0.0079397 NAD+ + 0.0079397 NADP+ + 0.0085871 phosphatidylethanolamine (dioctadecanoyl, n-C18:0) + 0.0085871 Phosphatidylethanolamine (14-methyl-hexadecanoyl, anteiso-C17) + 0.0085871 Phosphatidylethanolamine (15-methyl-hexadecanoyl, iso-C17) + 0.0085871 Phosphatidylglycerol (dioctadecanoyl, n-C18:0) + 0.0085871 Phosphatidylglycerol (14-methyl-hexadecanoyl, anteiso-C17) + 0.0085871 Phosphatidylglycerol (15-methyl-hexadecanoyl, iso-C17) + 0.17619 L-phenylalanine + 0.0079397 Protoheme + 0.16103 L-proline + Protein biosynthesis + 0.0079397 Putrescine + 0.0079397 Pyridoxal 5-phosphate + 0.0079397 Ubiquinone-8 + 0.0079397 Riboflavin + RNA transcription + 0.21675 L-serine + 0.0079397 Siroheme + 0.0079397 sulfate + 0.0079397 Spermidine + 0.0018061 Stearoyllipoteichoic acid (n=24), linked, unsubstituted + 0.0018061 Stearoyllipoteichoic acid (n=24), linked, N-acetyl-D-glucosamine + 0.0018061 Stearoyllipoteichoic acid (n=24), linked, D-alanine substituted + 0.0018061 Stearoyllipoteichoic acid (n=24), linked, glucose substituted + 0.0018061 minor teichoic acid (acetylgalactosamine glucose phosphate, n=30) + 0.0079397 5,6,7,8-Tetrahydrofolate + 0.0079397 Thiamine diphosphate + 0.18684 L-threonine + 0.054496 L-tryptophan + 0.11104 L-tyrosine + 0.0018061 Undecaprenyl diphosphate + 0.028225 UTP + 0.30772 L-valine + 0.0079397 Zinc → 0.0072242 Peptidoglycan polymer (n-1 subunits) + 41.257 ADP + 0.0079397 apoprotein + Produced biomass + 0.0079397 Cobinamide + 0.0079397 5,6-Dimethylbenzimidazole + 45.354 H2O + 41.2491 phosphate + 0.1849 Diphosphate  (cytosol)

4. flavin reductase (NAD) (FLVRx), EC 1.5.1.36, 1.5.1.41
   H+ + NADH + Riboflavin → NAD+ + Reduced riboflavin  (cytosol)
   Genes: Y51_RS0114760

5. frdo (FRDO), EC 1.18.1.2
   Reduced ferredoxin + NADP+ → Oxidized ferredoxin + H+ + NADPH  (cytosol)
   Genes: E6A31_RS10075 [WP_002287165.1]

6. NADH dehydrogenase (menaquinone-8 & 0 protons) (NADH10), EC 1.6.5.3
   H+ + Menaquinone 8 + NADH → Menaquinol 8 + NAD+  (cytosol)
   Genes: Y51_RS0112840 or E6A31_RS13415 [WP_002289023.1] or E6A31_RS06170 [WP_002289543.1]

7. NADH dehydrogenase (ubiquinone-8 ) (NADH5), EC 1.6.5.3
   H+ + NADH + Ubiquinone-8 → NAD+ + Ubiquinol-8  (cytosol)
   Genes: E6A31_RS13415 [WP_002289023.1] or Y51_RS0112840 or E6A31_RS06170 [WP_002289543.1]

8. NADH dehydrogenase (demethylmenaquinone-8 & 0 protons) (NADH9), EC 1.6.5.3
   2-Demethylmenaquinone 8 + H+ + NADH → 2-Demethylmenaquinol 8 + NAD+  (cytosol)
   Genes: E6A31_RS13415 [WP_002289023.1] or Y51_RS0112840 or E6A31_RS06170 [WP_002289543.1]

9. sn-glycerol 3-phosphate:quinone oxidoreductase (SNG3PQOR)
   Glycerol 3-phosphate + Chinone ⇌ Dihydroxyacetone phosphate + Hydroquinone  (cytosol)
   Genes: E6A31_RS10220 [WP_002287121.1] or WP_002305572.1

Genes: Y51_RS0102670, Y51_RS0102660, Y51_RS0102665, Y51_RS0102675, Y51_RS0102655, Y51_RS0109235, Y51_RS0115320, Y51_RS0114760, E6A31_RS10075, Y51_RS0112840, E6A31_RS13415, E6A31_RS06170, E6A31_RS10220, WP_002305572.1